Pathway: Propanoate metabolism - Alteromonas sp. Mac1
KEGG pathway ale00640
Organism: Alteromonas sp. Mac1 (Prokaryotes > Bacteria > other Gammaproteobacteria > Alteromonas)
Genes are placed on KEGG's reference pathway by orthology. The organism may not use every step.
Class: Metabolism > Carbohydrate metabolism

## Methylcitrate cycle (module M00982, complete in this genome)
Step 1: Oxaloacetate + Propanoyl-CoA <=> 2-Methylcitrate. 2-Methylcitrate + CoA <=> Propanoyl-CoA + Oxaloacetate + H2O (R00931, EC 2.3.3.5). Catalysed by 2-methylcitrate synthase: AV939_15755.
Step 2: 2-Methylcitrate => 2-Methyl-trans-aconitate. 2-Methylcitrate <=> 2-Methyl-trans-aconitate + H2O (R11263, EC 4.2.1.117). Catalysed by 2-methylcitrate dehydratase (2-methyl-trans-aconitate forming): AV939_15760.
Step 3: 2-Methyl-trans-aconitate <=> (Z)-But-2-ene-1,2,3-tricarboxylate (R11264, EC 5.3.3.-). Catalysed by 2-methylaconitate isomerase: AV939_15765.
Step 4: (Z)-But-2-ene-1,2,3-tricarboxylate <=> (2S,3R)-3-Hydroxybutane-1,2,3-tricarboxylate. (2S,3R)-3-Hydroxybutane-1,2,3-tricarboxylate <=> (Z)-But-2-ene-1,2,3-tricarboxylate + H2O (R04425, EC 4.2.1.99). Catalysed by aconitate hydratase 2 / 2-methylisocitrate dehydratase: AV939_03925, AV939_03935; aconitate hydratase A / 2-methylisocitrate dehydratase: acnA (AV939_01780).
Step 5: (2S,3R)-3-Hydroxybutane-1,2,3-tricarboxylate <=> Succinate. (2S,3R)-3-Hydroxybutane-1,2,3-tricarboxylate <=> Pyruvate + Succinate (R00409, EC 4.1.3.30). Catalysed by isocitrate/methylisocitrate lyase: AV939_13705; methylisocitrate lyase: prpB (AV939_15750).
Step 6: Succinate => Fumarate. Quinone + Succinate <=> Hydroquinone + Fumarate (R02164, EC 1.3.5.1). Catalysed by succinate dehydrogenase flavoprotein subunit: sdhA (AV939_10635); succinate dehydrogenase iron-sulfur subunit: sdhB (AV939_10630); succinate dehydrogenase cytochrome b subunit: AV939_10645; succinate dehydrogenase membrane anchor subunit: sdhD (AV939_10640).
Step 7: Fumarate => (S)-Malate. (S)-Malate <=> Fumarate + H2O (R01082, EC 4.2.1.2). Catalysed by fumarate hydratase, class I: AV939_05235; fumarate hydratase, class II: aspA (AV939_15980).
Step 8: (S)-Malate => Oxaloacetate. (S)-Malate + NAD+ <=> Oxaloacetate + NADH + H+ (R00342, EC 1.1.1.37). Catalysed by malate dehydrogenase: AV939_17180.

## Further reactions
* Propenoyl-CoA <=> 3-Hydroxypropionyl-CoA. 3-Hydroxypropionyl-CoA <=> Propenoyl-CoA + H2O (R03045, EC 4.2.1.17). Catalysed by 3-hydroxyacyl-CoA dehydrogenase / enoyl-CoA hydratase / 3-hydroxybutyryl-CoA epimerase: fadJ (AV939_09065); 3-hydroxyacyl-CoA dehydrogenase / enoyl-CoA hydratase / 3-hydroxybutyryl-CoA epimerase / enoyl-CoA isomerase: fadB (AV939_02995).
* 3-Oxopropanoate => Acetyl-CoA. 3-Oxopropanoate + CoA + NAD+ <=> Acetyl-CoA + CO2 + NADH + H+ (R00705, EC 1.2.1.18, 1.2.1.27). Catalysed by malonate-semialdehyde dehydrogenase (acetylating) / methylmalonate-semialdehyde dehydrogenase: AV939_00625, AV939_00780.
* 3-Oxopropanoate => Acetyl-CoA. 3-Oxopropanoate + CoA + NADP+ <=> Acetyl-CoA + CO2 + NADPH + H+ (R00706, EC 1.2.1.18). Catalysed by malonate-semialdehyde dehydrogenase (acetylating) / methylmalonate-semialdehyde dehydrogenase: AV939_00625, AV939_00780.
* (S)-Methylmalonyl-CoA <=> (R)-Methylmalonyl-CoA. (R)-Methylmalonyl-CoA <=> (S)-Methylmalonyl-CoA (R02765, EC 5.1.99.1). Catalysed by methylmalonyl-CoA/ethylmalonyl-CoA epimerase: AV939_14625.
* Propanoyl-CoA <=> Propionyladenylate. Propionyladenylate + CoA <=> AMP + Propanoyl-CoA (R00926, EC 6.2.1.1, 6.2.1.17). Catalysed by acetyl-CoA synthetase: AV939_17305; propionyl-CoA synthetase: prpE (AV939_08170).
* Propionyladenylate <=> Propanoate. ATP + Propanoate <=> Diphosphate + Propionyladenylate (R01354, EC 6.2.1.1, 6.2.1.17). Catalysed by acetyl-CoA synthetase: AV939_17305; propionyl-CoA synthetase: prpE.
* Propanoyl phosphate <=> Propanoyl-CoA. Propanoyl-CoA + Orthophosphate <=> Propanoyl phosphate + CoA (R00921, EC 2.3.1.8). Catalysed by phosphate acetyltransferase: AV939_08110.
* Thiamin diphosphate + 2-Oxobutanoate => 2-(alpha-Hydroxypropyl)thiamine diphosphate. 2-Oxobutanoate + Thiamin diphosphate <=> 2-(alpha-Hydroxypropyl)thiamine diphosphate + CO2 (R10996, EC 1.2.4.4). Catalysed by 2-oxoisovalerate dehydrogenase E1 component subunit alpha: AV939_05250; 2-oxoisovalerate dehydrogenase E1 component subunit beta: AV939_05255.
* 2-(alpha-Hydroxypropyl)thiamine diphosphate + Enzyme N6-(lipoyl)lysine <=> Enzyme N6-(S-propyldihydrolipoyl)lysine + Thiamin diphosphate (R10997, EC 1.2.4.4). Catalysed by 2-oxoisovalerate dehydrogenase E1 component subunit alpha: AV939_05250; 2-oxoisovalerate dehydrogenase E1 component subunit beta: AV939_05255.
* Enzyme N6-(S-propyldihydrolipoyl)lysine => Enzyme N6-(dihydrolipoyl)lysine + Propanoyl-CoA. Propanoyl-CoA + Enzyme N6-(dihydrolipoyl)lysine <=> CoA + Enzyme N6-(S-propyldihydrolipoyl)lysine (R10998, EC 2.3.1.168). Catalysed by 2-oxoisovalerate dehydrogenase E2 component (dihydrolipoyl transacylase): AV939_05260.
* Enzyme N6-(dihydrolipoyl)lysine => Enzyme N6-(lipoyl)lysine. Enzyme N6-(dihydrolipoyl)lysine + NAD+ <=> Enzyme N6-(lipoyl)lysine + NADH + H+ (R07618, EC 1.8.1.4). Catalysed by dihydrolipoyl dehydrogenase: AV939_15185.
* Propanoate <=> Propanoyl phosphate. ATP + Propanoate <=> ADP + Propanoyl phosphate (R01353, EC 2.7.2.1). Catalysed by acetate kinase: AV939_08115.
* 3-Oxopropanoate <=> beta-Alanine. L-Alanine + 3-Oxopropanoate <=> Pyruvate + beta-Alanine (R00907, EC 2.6.1.18). Catalysed by beta-alanine--pyruvate transaminase: AV939_00775.
* Acetyl-CoA => Malonyl-CoA. ATP + Acetyl-CoA + HCO3- <=> ADP + Orthophosphate + Malonyl-CoA (R00742, EC 6.4.1.2). Catalysed by acetyl-CoA carboxylase, biotin carboxylase subunit: AV939_19145; acetyl-CoA carboxylase carboxyl transferase subunit alpha: AV939_05115; acetyl-CoA carboxylase carboxyl transferase subunit beta: AV939_12405; acetyl-CoA carboxylase biotin carboxyl carrier protein: AV939_19140.
* (S)-Methylmalonate semialdehyde => Propanoyl-CoA. (S)-Methylmalonate semialdehyde + CoA + NAD+ <=> Propanoyl-CoA + CO2 + NADH + H+ (R00935, EC 1.2.1.27). Catalysed by malonate-semialdehyde dehydrogenase (acetylating) / methylmalonate-semialdehyde dehydrogenase: AV939_00625, AV939_00780.
* Succinate <=> Succinyl-CoA. ATP + Succinate + CoA <=> ADP + Orthophosphate + Succinyl-CoA (R00405, EC 6.2.1.5). Catalysed by succinyl-CoA synthetase alpha subunit: AV939_10610; succinyl-CoA synthetase beta subunit: sucC (AV939_10615).
* Glycerone phosphate => Methylglyoxal. Glycerone phosphate <=> Methylglyoxal + Orthophosphate (R01016, EC 4.2.3.3). Catalysed by methylglyoxal synthase: AV939_02205.
* Methylglyoxal => Hydroxyacetone. Methylglyoxal + NADPH + H+ <=> Hydroxyacetone + NADP+ (R02528, EC 1.1.1.-). Catalysed by NADP-dependent alcohol dehydrogenase: AV939_04300.

## Modules complete in this genome
* Methylcitrate cycle (M00982)
